Aromatic Compound degradation in an organism or community that the file does not name
Subsystem of 2774_or_mb1_mdr_rdr_dp_mb2_lib_bz_fix (JorgeAEP/JorgeEspejel_MasterThesis), a genome-scale metabolic model of an organism or community that the file does not name. It holds 3 reactions and 1 gene.
The model file names no subsystems; reactions are grouped by the subsystem or pathway that their identifiers have in BiGG, VMH, KEGG or MetaCyc, so a group may be only a fragment of its pathway.

reaction | equation | compartment | EC | gene rule | PMID
Benzoate CoA ligase | ATP + Benzoate + CoA + 4 H+ -> AMP + Benzoyl-CoA + Diphosphate | cytosol | 6.2.1.25 | - | -
Benzoylsuccinyl-CoA thiolase | CoA + 4 H+ + O-Succinylbenzoyl-CoA <-> Benzoyl-CoA + Succinyl-CoA | cytosol | - | - | -
2-[hydroxy(phenyl)methyl]-succinyl-CoA dehydrogenase | (Hydroxymethylphenyl)succinyl-CoA + NAD+ <-> H+ + NADH + O-Succinylbenzoyl-CoA | cytosol | - | LFDGHD_01059 | -